One subsystem of SRR9275538.asm1 (Gibbons-Lab/2021_microbiome_course_data), a genome-scale metabolic model of an organism or community that the file does not name: 3 reactions and 5 genes.
The model file names no subsystems; reactions are grouped by the subsystem or pathway that their identifiers have in BiGG, VMH, KEGG or MetaCyc, so a group may be only a fragment of its pathway.

reaction | equation | compartment | EC | gene rule | PMID
Aldehyde dehydrogenase (indole-3-acetaldehyde, NAD) | H2O + Indole 3 acetaldehyde + NAD+ -> 2 H+ + Indole 3 acetate + NADH | cytosol | 1.2.1.3 | k141_84_186 | -
ODH2E | 2 Oxoadipate + CoA + NAD+ -> CO2 + Glutaryl-CoA mitochondria + NADH | cytosol | - | - | -
Tryptophan transaminase | 2-Oxoglutarate + L-Tryptophan <-> L-Glutamate + Indolepyruvate | cytosol | 2.6.1.27 | k141_34_1 or k141_60_45 or k141_77_17 or k141_84_167 | -

Subsystem: Tryptophan metabolism